Lactobacillus mali strain ATCC 27304 (Tjmoutinho/Lactobacillus): Geraniol degradation
Organism: Liquorilactobacillus mali
3 reactions and 1 gene.
The model file names no subsystems; reactions are grouped by the subsystem or pathway that their identifiers have in BiGG, VMH, KEGG or MetaCyc, so a group may be only a fragment of its pathway.

- H2O + NAD + Geranial <-> NADH + 2 H+ + Geranic acid in the cytosol. rxn07875 (EC 1.2.1.-, 1.2.1.86), encoded by 1618_._3_._peg_._159.
- H2O + NAD + (R)-(+)-Citronellal <-> NADH + 2 H+ + Citronellate in the cytosol. rxn07876 (EC 1.2.1.-), encoded by 1618_._3_._peg_._159.
- H2O + NAD + (S)-(-)-Citronellal <-> NADH + 2 H+ + Citronellate in the cytosol. rxn07885 (EC 1.2.1.-), encoded by 1618_._3_._peg_._159.